Cardiolipin Biosynthesis CL(10:0/i-12:0/a-17:0/18:2(9Z,11Z)) (SMP0180394, PW182086)

Organism: Homo sapiens
Category: Metabolite Pathway / Metabolic

Reactions among these elements
1. Dihydroxyacetone phosphate + NADH => Glycerol 3-phosphate + NAD; catalyst: Glycerol-3-phosphate dehydrogenase [NAD(+)], cytoplasmic (GPD1)
2. Decanoyl-CoA + Glycerol 3-phosphate => Coenzyme A + LysoPA(10:0/0:0); catalyst: Glycerol-3-phosphate acyltransferase (GPAM), glycerol-3-phosphate acyltransferase
3. LysoPA(10:0/0:0) + Isododecanoyl-CoA => Coenzyme A + PA(10:0/i-12:0); catalyst: 1-Acyl-sn-glycerol-3-phosphate acyltransferase epsilon

Proteins
Glycerol-3-phosphate dehydrogenase [NAD(+)], cytoplasmic (GPD1, P21695); 1-Acyl-sn-glycerol-3-phosphate acyltransferase epsilon (AGPAT5, Q9NUQ2); Phosphatidate cytidylyltransferase 2 (CDS2, O95674); CDP-diacylglycerol--glycerol-3-phosphate 3-phosphatidyltransferase, mitochondrial (PGS1, Q32NB8); Phosphatidylglycerophosphatase and protein-tyrosine phosphatase 1 (PTPMT1, Q8WUK0); Cardiolipin synthase (CRLS1, Q9UJA2); Glycerol-3-phosphate acyltransferase

Genes in the diagram
GPAM

Metabolites
CDP-DG(a-17:0/18:2(9Z,11Z)); Coenzyme A; Cytidine monophosphate; Cytidine triphosphate; Decanoyl-CoA; Dihydroxyacetone phosphate; Glycerol 3-phosphate; Hydrogen Ion; Isododecanoyl-CoA; LysoPA(10:0/0:0); NAD; NADH; PA(10:0/i-12:0); PG(16:0/16:0); Phosphate; Pyrophosphate; Water

Description
Cardiolipin (CL) is an important component of the inner mitochondrial membrane where it constitutes about 20% of the total lipid composition. It is essential for the optimal function of numerous enzymes that are involved in mitochondrial energy metabolism (Wikipedia). Cardiolipin biosynthesis occurs mainly in the mitochondria, but there also exists an alternative synthesis route for CDP-diacylglycerol that takes place in the endoplasmic reticulum. This second route may supplement this pathway. All membrane-localized enzymes are coloured dark green in the image. First, dihydroxyacetone phosphate (or glycerone phosphate) from glycolysis is used by the cytosolic enzyme glycerol-3-phosphate dehydrogenase [NAD(+)] to synthesize sn-glycerol 3-phosphate. Second, the mitochondrial outer membrane enzyme glycerol-3-phosphate acyltransferase esterifies an acyl-group to the sn-1 position of sn-glycerol 3-phosphate to form 1-acyl-sn-glycerol 3-phosphate (lysophosphatidic acid or LPA). Third, the enzyme 1-acyl-sn-glycerol-3-phosphate acyltransferase converts LPA into phosphatidic acid (PA or 1,2-diacyl-sn-glycerol 3-phosphate) by esterifying an acyl-group to the sn-2 position of the glycerol backbone. PA is then transferred to the inner mitochondrial membrane to continue cardiolipin synthesis. Fourth, magnesium-dependent phosphatidate cytidylyltransferase catalyzes the conversion of PA into CDP-diacylglycerol. Fifth, CDP-diacylglycerol--glycerol-3-phosphate 3-phosphatidyltransferase synthesizes phosphatidylglycerophosphate (PGP). Sixth, phosphatidylglycerophosphatase and protein-tyrosine phosphatase dephosphorylates PGP to form phosphatidylglycerol (PG). Last, cardiolipin synthase catalyzes the synthesis of cardiolipin by transferring a phosphatidyl group from a second CDP-diacylglycerol to PG. It requires a divalent metal cation cofactor.

References
PMID 16678169, PMID 21173190, PMID 22409430, PMID 16460752, PMID 24549054, PMID 7772607, PMID 14702039, PMID 17974005